Xylan Metabolism in Butyrivibrio proteoclasticus B316
Subsystem of EMBL GEMs Butyrivibrio proteoclasticus B316, a genome-scale metabolic model of Butyrivibrio proteoclasticus B316. It holds 6 reactions and 4 genes.
The model file names no subsystems; reactions are grouped by the subsystem or pathway that their identifiers have in BiGG, VMH, KEGG or MetaCyc, so a group may be only a fragment of its pathway.

- H2O + Xylan (4 backbone units, 1 glcur side chain) <-> D-Glucuronate + Xylotetraose in the cytosol. Alpha-glucuronidase, de-branching xylan, encoded by WP_013279586.1.
- 3 H2O + Xylotetraose <-> 4 D-Xylose in the cytosol. Exo-xylosidase, encoded by WP_013279592.1 or WP_013281482.1.
- 2 H2O + Xylotriose <-> 3 D-Xylose in the cytosol. Exo-xylosidase, encoded by WP_013279592.1 or WP_013281482.1.
- H2O + Xylobiose <-> 2 D-Xylose in the cytosol. Exo-xylosidase, encoded by WP_013279592.1 or WP_013281482.1.
- H2O + Xylan (12 backbone units, 3 glcur side chain) -> Xylan (4 backbone units, 1 glcur side chain) + Xylan (8 backbone units, 2 glcur side chain) in the extracellular space. Xylanase (endo-acting) (extracellular), encoded by WP_013280479.1.
- H2O + Xylan (8 backbone units, 2 glcur side chain) -> 2 Xylan (4 backbone units, 1 glcur side chain) in the extracellular space. Xylanase (endo-acting) (extracellular), encoded by WP_013280479.1.